gapfilled_cpd00201_c0 (C-CoMP-STC/GEM-mit1002): Reactions with no subsystem (part 1 of 2)
Organism: an organism or community that the file does not name
315 reactions and 235 genes.

reaction | equation | compartment | EC | gene rule | PMID
rxn05250_c0: FACOAL160(ISO) | ATP + CoA + fa6 => PPi + AMP + fa6coa | cytosol | 6.2.1.3 | 2502 or 3251 or 2279 or 2454 or 744 or 2455 or 781 | -
rxn10210_c0: isohexadecanoyl-glycerol-3-phosphate O-acyltransferase | Glycerol-3-phosphate + fa6coa => CoA + 1-isohexadecanoyl-sn-glycerol 3-phosphate | cytosol | 2.3.1.15 | 3918 | -
rxn05457_c0: [Acyl-carrier-protein] acetyltransferase | CoA + Myristoyl-ACP <=> Myristoyl-CoA + ACP | cytosol | - | 1663 | -
rxn08441_c0: myristoyl-CoA hydrolase | H2O + Myristoyl-CoA => CoA + H+ + Myristic acid | cytosol | 3.1.2.2 | 1938 | -
rxn08839_c0: Lysophospholipase L2 (2-acylglycerophosphoethanolamine, n-C14:0) | H2O + 2-Acyl-sn-glycero-3-phosphoethanolamine tetradecanoyl <=> H+ + Glycerophosphoethanolamine + Myristic acid | cytosol | 3.1.1.5 | 465 or 1262 or 2939 | -
rxn08807_c0: Lysophospholipase L1 (2-acylglycerophosphoethanolamine, n-C16:1) (periplasm) | H2O + 1-Acyl-sn-glycero-3-phosphoethanolamine hexadec-9-enoyl <=> H+ + Glycerophosphoethanolamine + hexadecenoate | cytosol | 3.1.1.5 | 465 or 1262 or 2939 | -
rxn08838_c0: Lysophospholipase L2 (2-acylglycerophosphoethanolamine, n-C12:0) | H2O + 2-Acyl-sn-glycero-3-phosphoethanolamine dodecanoyl <=> H+ + Glycerophosphoethanolamine + ddca | cytosol | 3.1.1.5 | 465 or 1262 or 2939 | -
rxn08809_c0: Lysophospholipase L1 (2-acylglycerophosphoethanolamine, n-C18:1) (periplasm) | H2O + L-2-Lysophosphatidylethanolamine <=> H+ + Glycerophosphoethanolamine + octadecenoate | cytosol | 3.1.1.5 | 465 or 1262 or 2939 | -
rxn08841_c0: Lysophospholipase L2 (2-acylglycerophosphoethanolamine, n-C16:0) | H2O + 2-Acyl-sn-glycero-3-phosphoethanolamine (n-C16:0) <=> H+ + Palmitate + Glycerophosphoethanolamine | cytosol | 3.1.1.5 | 465 or 1262 or 2939 | -
rxn08799_c0: Lysophospholipase L1 (2-acylglycerophosphotidate, n-C16:0) (periplasm) | H2O + 1-hexadecanoyl-sn-glycerol 3-phosphate <=> 2 H+ + Glycerol-3-phosphate + Palmitate | cytosol | 3.1.1.5 | 465 or 1262 or 2939 | -
rxn10262_c0: isopentadecanoyl-CDPdiacylglycerol:sn-glycerol-3-phosphate 3-phosphatidyltransferase | Glycerol-3-phosphate + CDP-1,2-diisopentadecanoylglycerol <=> CMP + Diisopentadecanoylphosphatidylglycerophosphate | cytosol | 2.7.8.5 | 2069 | -
rxn10268_c0: isopentadecanoyl-Phosphatidylglycerophosphate phosphohydrolase | H2O + Diisopentadecanoylphosphatidylglycerophosphate => Phosphate + H+ + Diisopentadecanoylphosphatidylglycerol | cytosol | 3.1.3.27 | 2604 | -
rxn10209_c0: anteisopentadecanoyl-glycerol-3-phosphate O-acyltransferase | Glycerol-3-phosphate + fa4coa => CoA + 1-anteisopentadecanoyl-sn-glycerol 3-phosphate | cytosol | 2.3.1.15 | 3918 | -
rxn10205_c0: isoheptadecanoyl-glycerol-3-phosphate O-acyltransferase | Glycerol-3-phosphate + fa11coa => CoA + 1-isoheptadecanoyl-sn-glycerol 3-phosphate | cytosol | 2.3.1.15 | 3918 | -
rxn08817_c0: Lysophospholipase L2 (2-acylglycerophosphotidate, n-C12:0) | H2O + 2-dodecanoyl-sn-glycerol 3-phosphate <=> 2 H+ + Glycerol-3-phosphate + ddca | cytosol | 3.1.1.5 | 465 or 1262 or 2939 | -
rxn08796_c0: Lysophospholipase L1 (2-acylglycerophosphotidate, n-C12:0) (periplasm) | H2O + 1-dodecanoyl-sn-glycerol 3-phosphate <=> H+ + Glycerol-3-phosphate + ddca | cytosol | 3.1.1.5 | 465 or 1262 or 2939 | -
rxn08823_c0: Lysophospholipase L2 (2-acylglycerophosphotidate, n-C18:1) | H2O + 2-octadec-11-enoyl-sn-glycerol 3-phosphate <=> 2 H+ + Glycerol-3-phosphate + octadecenoate | cytosol | 3.1.1.5 | 465 or 1262 or 2939 | -
rxn08802_c0: Lysophospholipase L1 (2-acylglycerophosphotidate, n-C18:1) (periplasm) | H2O + 1-octadec-11-enoyl-sn-glycerol 3-phosphate <=> 2 H+ + Glycerol-3-phosphate + octadecenoate | cytosol | 3.1.1.5 | 465 or 1262 or 2939 | -
rxn10263_c0: anteisopentadecanoyl-CDPdiacylglycerol:sn-glycerol-3-phosphate 3-phosphatidyltransferase | Glycerol-3-phosphate + CDP-1,2-dianteisopentadecanoylglycerol <=> CMP + Dianteisopentadecanoylphosphatidylglycerophosphate | cytosol | 2.7.8.5 | 2069 | -
rxn10269_c0: anteisopentadecanoyl-Phosphatidylglycerophosphate phosphohydrolase | H2O + Dianteisopentadecanoylphosphatidylglycerophosphate => Phosphate + H+ + Dianteisopentadecanoylphosphatidylglycerol | cytosol | 3.1.3.27 | 2604 | -
rxn08551_c0: glycerol-3-phosphate acyltransferase (C18:0) | H+ + Glycerol-3-phosphate + Octadecanoyl-ACP => ACP + 1-octadecanoyl-sn-glycerol 3-phosphate | cytosol | 2.3.1.15 | 3918 | -
rxn05459_c0: stearyl-ACP:[acyl-carrier-protein] transferase | CoA + H+ + Octodecanoyl-ACP <=> strcoa + ACP | cytosol | 2.3.1.3 | 1663 | -
rxn08017_c0: acyl-[acyl-carrier-protein] synthetase  (n-C16:1) | ATP + ACP + hexadecenoate => PPi + AMP + 2 H+ + Hexadecenoyl-ACP | cytosol | 6.2.1.20 | 1665 | -
rxn08550_c0: glycerol-3-phosphate acyltransferase (C16:1) | 2 H+ + Glycerol-3-phosphate + Hexadecenoyl-ACP => ACP + 1-hexadec-9-enoyl-sn-glycerol 3-phosphate | cytosol | 2.3.1.15 | 3918 | -
rxn08020_c0: laurate-[acyl-carrier-protein] ligase | ATP + ddca + ACP => PPi + AMP + H+ + Dodecanoyl-ACP | cytosol | 6.2.1.20 | 1665 | -
rxn08546_c0: glycerol-3-phosphate acyltransferase (C12:0) | Glycerol-3-phosphate + Dodecanoyl-ACP => ACP + 1-dodecanoyl-sn-glycerol 3-phosphate | cytosol | 2.3.1.15 | 3918 or 1665 | -
rxn08015_c0: acyl-[acyl-carrier-protein] synthetase  (n-C14:1) | ATP + ACP + tetradecenoate => PPi + AMP + 2 H+ + Tetradecenoyl-ACP | cytosol | 6.2.1.20 | 1665 | -
rxn08548_c0: glycerol-3-phosphate acyltransferase (C14:1) | 2 H+ + Glycerol-3-phosphate + Tetradecenoyl-ACP => ACP + 1-tetradec-7-enoyl-sn-glycerol 3-phosphate | cytosol | 2.3.1.15 | 1665 or 3918 | -
bio1: GramNegativeBiomass | 0.031 DNA + 0.563 Protein + 0.21 mRNA + 0.00280458 CoA + 0.00280458 ACP + 0.00280458 NAD + 0.00280458 NADP + 0.00280458 K+ + 0.00280458 Mg + 0.00280458 fe3 + 0.00280458 Ca2+ + 0.00280458 Cl- + 0.00280458 Co2+ + 0.00280458 Cu2+ + 0.00280458 FAD + 0.00280458 Fe2+ + 0.00280458 Mn2+ + 0.00280458 Sulfate + 0.00280458 Zn2+ + 0.00280458 Pyridoxal phosphate + 0.00280458 Riboflavin + 0.00280458 S-Adenosyl-L-methionine + 0.00280458 10-Formyltetrahydrofolate + 0.00280458 Tetrahydrofolate + 0.00280458 5-Methyltetrahydrofolate + 0.00280458 GSH + 0.00280458 Heme + 0.00280458 Siroheme + 0.00280458 Spermidine + 0.00280458 Putrescine + 0.00280458 TPP + 0.00280458 Ubiquinone-8 + 0.00280458 2-Demethylmenaquinone 8 + 0.00280458 Menaquinone 8 + 0.00280458 Calomide + 0.00280458 BIOT + 0.00280458 UDP-N-acetylglucosamine + 0.00280458 FMN + 0.0311018 Stearoylcardiolipin (B. subtilis) + 0.0311018 Phosphatidylglycerol dioctadecanoyl + 0.0311018 phosphatidylethanolamine dioctadecanoyl + 0.0250024 core oligosaccharide lipid A + 0.0250024 Bactoprenyl diphosphate + 0.0250024 Peptidoglycan polymer (n subunits) + 40 ATP + 40 H2O => 0.00280458 apo-ACP + 39.9972 Phosphate + 0.00280458 Dimethylbenzimidazole + 0.00280458 Cobinamide + 0.0250024 Peptidoglycan polymer (n-1 subunits) + 40 ADP + 40 H+ + Biomass | cytosol | - | - | -
rxn10199_c0: Peptidoglycan subunit synthesis | Undecaprenyl-diphospho-N-acetylmuramoyl--N-acetylglucosamine-L-ala-D-glu-meso-2-6-diaminopimeloyl-D-ala-D-ala + Peptidoglycan polymer (n-1 subunits) <=> Bactoprenyl diphosphate + Peptidoglycan polymer (n subunits) | cytosol | - | 392 or 438 | -
rxn08798_c0: Lysophospholipase L1 (2-acylglycerophosphotidate, n-C14:1) (periplasm) | H2O + 1-tetradec-7-enoyl-sn-glycerol 3-phosphate => 2 H+ + Glycerol-3-phosphate + tetradecenoate | cytosol | 3.1.1.5 | 465 or 1262 or 2939 | -
rxn09111_c0: Phosphatidylglycerol synthase (n-C16:0) | Glycerol-3-phosphate + CDP-1,2-dihexadecanoylglycerol <=> CMP + Phosphatidylglycerophosphate dihexadecanoyl | cytosol | 2.7.8.5 | 2069 | -
rxn09104_c0: phosphatidylglycerol phosphate phosphatase (n-C16:0) | H2O + Phosphatidylglycerophosphate dihexadecanoyl => Phosphate + H+ + Phosphatidylglycerol dihexadecanoyl | cytosol | 3.1.3.27 | 2604 | -
rxn08120_c0: apolipoprotein N-acyltransferase (phosphatidylglycerol, periplasm) | applipoprotein + Phosphatidylglycerol dihexadecanoyl <=> H+ + Lipoprotein + 2-Acyl-sn-glycero-3-phosphoglycerol hexadecanoyl | cytosol | - | 1423 | -
rxn08119_c0: apolipoprotein N-acyltransferase (phosphatidylethanolamine, periplasm) | applipoprotein + phosphatidylethanolamine dihexadecanoyl <=> H+ + Lipoprotein + 2-Acyl-sn-glycero-3-phosphoethanolamine (n-C16:0) | cytosol | - | 1423 | -
rxn08848_c0: Lysophospholipase L2 (2-acylglycerophosphoglycerol, n-C16:0) | H2O + 2-Acyl-sn-glycero-3-phosphoglycerol hexadecanoyl <=> H+ + Palmitate + Glycerophosphoglycerol | cytosol | 3.1.1.5 | 465 or 1262 or 2939 | -
rxn08820_c0: Lysophospholipase L2 (2-acylglycerophosphotidate, n-C16:0) | H2O + 2-hexadecanoyl-sn-glycerol 3-phosphate <=> 2 H+ + Glycerol-3-phosphate + Palmitate | cytosol | 3.1.1.5 | 465 or 1262 or 2939 | -
rxn09114_c0: Phosphatidylglycerol synthase (n-C18:1) | Glycerol-3-phosphate + CDP-1,2-dioctadec-11-enoylglycerol <=> CMP + Phosphatidylglycerophosphate dioctadec-11-enoyl | cytosol | 2.7.8.5 | 2069 | -
rxn09107_c0: phosphatidylglycerol phosphate phosphatase (n-C18:1) | H2O + Phosphatidylglycerophosphate dioctadec-11-enoyl => Phosphate + H+ + Phosphatidylglycerol dioctadec-11-enoyl | cytosol | 3.1.3.27 | 2604 | -
rxn08822_c0: Lysophospholipase L2 (2-acylglycerophosphotidate, n-C18:0) | H2O + 2-octadecanoyl-sn-glycerol 3-phosphate <=> 2 H+ + Glycerol-3-phosphate + ocdca | cytosol | 3.1.1.5 | 465 or 1262 or 2939 | -
rxn10208_c0: isopentadecanoyl-glycerol-3-phosphate O-acyltransferase | Glycerol-3-phosphate + fa3coa => CoA + 1-isopentadecanoyl-sn-glycerol 3-phosphate | cytosol | 2.3.1.15 | 3918 | -
rxn08801_c0: Lysophospholipase L1 (2-acylglycerophosphotidate, n-C18:0) (periplasm) | H2O + 1-octadecanoyl-sn-glycerol 3-phosphate <=> H+ + Glycerol-3-phosphate + ocdca | cytosol | 3.1.1.5 | 465 or 1262 or 2939 | -
rxn10264_c0: isohexadecanoyl-CDPdiacylglycerol:sn-glycerol-3-phosphate 3-phosphatidyltransferase | Glycerol-3-phosphate + CDP-1,2-diisohexadecanoylglycerol <=> CMP + Diisohexadecanoylphosphatidylglycerophosphate | cytosol | 2.7.8.5 | 2069 | -
rxn10270_c0: isohexadecanoyl-Phosphatidylglycerophosphate phosphohydrolase | H2O + Diisohexadecanoylphosphatidylglycerophosphate => Phosphate + H+ + Diisohexadecanoylphosphatidylglycerol | cytosol | 3.1.3.27 | 2604 | -
rxn08821_c0: Lysophospholipase L2 (2-acylglycerophosphotidate, n-C16:1) | H2O + 2-hexadec-9-enoyl-sn-glycerol 3-phosphate <=> 2 H+ + Glycerol-3-phosphate + hexadecenoate | cytosol | 3.1.1.5 | 465 or 1262 or 2939 | -
rxn08557_c0: glycerol-3-phosphate dehydrogenase (menaquinone-8) | Glycerol-3-phosphate + Menaquinone 8 => Glycerone-phosphate + Menaquinol 8 | cytosol | 1.1.99.5 | 193 | -
rxn00743_c0: Glycerone phosphate phosphohydrolase (alkaline optimum) | H2O + Glycerone-phosphate => Phosphate + Glycerone | cytosol | 3.1.3.1, 3.1.3.2 | 2338 or 2948 or 2731 | -
rxn08527_c0: fumarate reductase | Fumarate + Menaquinol 8 <=> Succinate + Menaquinone 8 | cytosol | 1.3.99.1 | 1866 and 1865 | -
rxn08528_c0: fumarate reductase | Fumarate + 2-Demethylmenaquinol 8 <=> Succinate + 2-Demethylmenaquinone 8 | cytosol | 1.3.99.1 | 1866 and 1865 | -
rxn08976_c0: quinone reductase | NADH + H+ + 2-Demethylmenaquinone 8 => NAD + 2-Demethylmenaquinol 8 | cytosol | 1.6.5.2, 1.6.5.3 | 3764 | -
rxn08971_c0: NADH dehydrogenase (menaquinone-8 & 0 protons) | NADH + H+ + Menaquinone 8 => NAD + Menaquinol 8 | cytosol | 1.6.5.3 | 3764 | -
rxn08336_c0: dihydroorotic acid (menaquinone-8) | S-Dihydroorotate + Menaquinone 8 => Orotate + Menaquinol 8 | cytosol | 1.3.3.1 | 1954 | -
rxn08793_c0: L-Lactate dehydrogenase (menaquinone) | L-Lactate + Menaquinone 8 => Pyruvate + Menaquinol 8 | cytosol | 1.1.2.3 | 3189 or 3602 or 3221 | -
rxn00460_c0: UTP:pyruvate 2-O-phosphotransferase | Pyruvate + UTP => UDP + Phosphoenolpyruvate + H+ | cytosol | 2.7.1.40 | 2326 | -
rxn00411_c0: CTP:pyruvate 2-O-phosphotransferase | Pyruvate + CTP => Phosphoenolpyruvate + H+ + CDP | cytosol | 2.7.1.40 | 2326 | -
rxn09113_c0: Phosphatidylglycerol synthase (n-C18:0) | Glycerol-3-phosphate + CDP-1,2-dioctadecanoylglycerol <=> CMP + Phosphatidylglycerophosphate dioctadecanoyl | cytosol | 2.7.8.5 | 2069 | -
rxn09106_c0: phosphatidylglycerol phosphate phosphatase (n-C18:0) | H2O + Phosphatidylglycerophosphate dioctadecanoyl => Phosphate + H+ + Phosphatidylglycerol dioctadecanoyl | cytosol | 3.1.3.27 | 2604 | -
rxn08547_c0: glycerol-3-phosphate acyltransferase (C14:0) | Glycerol-3-phosphate + Myristoyl-ACP => ACP + 1-tetradecanoyl-sn-glycerol 3-phosphate | cytosol | 2.3.1.15 | 3918 | -
rxn08084_c0: 1-tetradecanoyl-sn-glycerol 3-phosphate O-acyltransferase (n-C14:0) | H+ + Myristoyl-ACP + 1-tetradecanoyl-sn-glycerol 3-phosphate => ACP + 1,2-ditetradecanoyl-sn-glycerol 3-phosphate | cytosol | 2.3.1.51 | 3084 | -
rxn08307_c0: CDP-diacylglycerol synthetase (n-C14:0) | CTP + 1,2-ditetradecanoyl-sn-glycerol 3-phosphate => PPi + H+ + CDP-1,2-ditetradecanoylglycerol | cytosol | 2.7.7.41 | 983 | -
rxn09206_c0: Phosphatidylserine syntase (n-C14:0) | L-Serine + CDP-1,2-ditetradecanoylglycerol => CMP + 2 H+ + phosphatidylserine ditetradecanoyl | cytosol | 2.7.8.8 | 2578 | -
rxn09198_c0: Phosphatidylserine decarboxylase (n-C14:0) | 2 H+ + phosphatidylserine ditetradecanoyl => CO2 + phosphatidylethanolamine ditetradecanoyl | cytosol | 4.1.1.65 | 480 | -
rxn09109_c0: Phosphatidylglycerol synthase (n-C14:0) | Glycerol-3-phosphate + CDP-1,2-ditetradecanoylglycerol <=> CMP + Phosphatidylglycerophosphate ditetradecanoyl | cytosol | 2.7.8.5 | 2069 | -
rxn09102_c0: phosphatidylglycerol phosphate phosphatase (n-C14:0) | H2O + Phosphatidylglycerophosphate ditetradecanoyl => Phosphate + H+ + Phosphatidylglycerol ditetradecanoyl | cytosol | 3.1.3.27 | 2604 | -
rxn08797_c0: Lysophospholipase L1 (2-acylglycerophosphotidate, n-C14:0) (periplasm) | H2O + 1-tetradecanoyl-sn-glycerol 3-phosphate <=> H+ + Glycerol-3-phosphate + Myristic acid | cytosol | 3.1.1.5 | 465 or 1262 or 2939 | -
rxn10207_c0: isotetradecanoyl-glycerol-3-phosphate O-acyltransferase | Glycerol-3-phosphate + fa1coa => CoA + 1-isotetradecanoyl-sn-glycerol 3-phosphate | cytosol | 2.3.1.15 | 3918 | -
rxn10203_c0: myristoyl-glycerol-3-phosphate O-acyltransferase | Glycerol-3-phosphate + Myristoyl-CoA => CoA + 1-tetradecanoyl-sn-glycerol 3-phosphate | cytosol | 2.3.1.15 | 3918 | -
rxn08552_c0: glycerol-3-phosphate acyltransferase (C18:1) | 2 H+ + Glycerol-3-phosphate + Octadecenoyl-ACP => ACP + 1-octadec-11-enoyl-sn-glycerol 3-phosphate | cytosol | 2.3.1.15 | 3918 | -
rxn08089_c0: 1-octadec-7-enoyl-sn-glycerol 3-phosphate O-acyltransferase (n-C18:1) | H+ + Octadecenoyl-ACP + 1-octadec-11-enoyl-sn-glycerol 3-phosphate => ACP + 1,2-dioctadec-11-enoyl-sn-glycerol 3-phosphate | cytosol | 2.3.1.51 | 3084 | -
rxn08300_c0: diacylglycerol kinase (n-C18:1) | ATP + 1,2-Diacyl-sn-glycerol dioctadec-11-enoyl <=> ADP + 1,2-dioctadec-11-enoyl-sn-glycerol 3-phosphate | cytosol | 2.7.1.107 | 2042 or 292 | -
rxn08312_c0: CDP-diacylglycerol synthetase (n-C18:1) | CTP + 1,2-dioctadec-11-enoyl-sn-glycerol 3-phosphate => PPi + H+ + CDP-1,2-dioctadec-11-enoylglycerol | cytosol | 2.7.7.41 | 983 | -
rxn09211_c0: Phosphatidylserine syntase (n-C18:1) | L-Serine + CDP-1,2-dioctadec-11-enoylglycerol => CMP + 2 H+ + phosphatidylserine dioctadec-11-enoyl | cytosol | 2.7.8.8 | 2578 | -
rxn09203_c0: Phosphatidylserine decarboxylase (n-C18:1) | 2 H+ + phosphatidylserine dioctadec-11-enoyl => CO2 + phosphatidylethanolamine dioctadec-11-enoyl | cytosol | 4.1.1.65 | 480 | -
rxn09110_c0: Phosphatidylglycerol synthase (n-C14:1) | Glycerol-3-phosphate + CDP-1,2-ditetradec-7-enoylglycerol <=> CMP + Phosphatidylglycerophosphate ditetradec-7-enoyl | cytosol | 2.7.8.5 | 2069 | -
rxn09103_c0: phosphatidylglycerol phosphate phosphatase (n-C14:1) | H2O + Phosphatidylglycerophosphate ditetradec-7-enoyl => Phosphate + H+ + Phosphatidylglycerol ditetradec-7-enoyl | cytosol | 3.1.3.27 | 2604 | -
rxn08818_c0: Lysophospholipase L2 (2-acylglycerophosphotidate, n-C14:0) | H2O + 2-tetradecanoyl-sn-glycerol 3-phosphate <=> 2 H+ + Glycerol-3-phosphate + Myristic acid | cytosol | 3.1.1.5 | 465 or 1262 or 2939 | -
rxn08668_c0: Glycerophosphodiester phosphodiesterase (Glycerophosphoserine) | H2O + Glycerophosphoserine <=> L-Serine + H+ + Glycerol-3-phosphate | cytosol | 3.1.4.46 | 478 | -
rxn10231_c0: isohexadecanoyl-CDPdiacylglycerol-serine O-phosphatidyltransferase | L-Serine + CDP-1,2-diisohexadecanoylglycerol => CMP + 2 H+ + Diisohexadecanoylphosphatidylserine | cytosol | 2.7.8.8 | 2578 | -
rxn10237_c0: isohexadecanoyl-phosphatidylserine decarboxylase | 2 H+ + Diisohexadecanoylphosphatidylserine => CO2 + Diisohexadecanoylphosphatidylethanolamine | cytosol | 4.1.1.65 | 480 | -
rxn10228_c0: isotetradecanoyl-CDPdiacylglycerol-serine O-phosphatidyltransferase | L-Serine + CDP-1,2-diisotetradecanoylglycerol => CMP + 2 H+ + Diisotetradecanoylphosphatidylserine | cytosol | 2.7.8.8 | 2578 | -
rxn10234_c0: isotetradecanoyl-phosphatidylserine decarboxylase | 2 H+ + Diisotetradecanoylphosphatidylserine => CO2 + Diisotetradecanoylphosphatidylethanolamine | cytosol | 4.1.1.65 | 480 | -
rxn09209_c0: Phosphatidylserine syntase (n-C16:1) | L-Serine + CDP-1,2-dihexadec-9-enoylglycerol => CMP + 2 H+ + phosphatidylserine dihexadec-9-enoyl | cytosol | 2.7.8.8 | 2578 | -
rxn09201_c0: Phosphatidylserine decarboxylase (n-C16:1) | 2 H+ + phosphatidylserine dihexadec-9-enoyl => CO2 + phosphatidylethanolamine dihexadec-9enoyl | cytosol | 4.1.1.65 | 480 | -
rxn10230_c0: anteisopentadecanoyl-CDPdiacylglycerol-serine O-phosphatidyltransferase | L-Serine + CDP-1,2-dianteisopentadecanoylglycerol => CMP + 2 H+ + Dianteisopentadecanoylphosphatidylserine | cytosol | 2.7.8.8 | 2578 | -
rxn10236_c0: anteisopentadecanoyl-phosphatidylserine decarboxylase | 2 H+ + Dianteisopentadecanoylphosphatidylserine => CO2 + Dianteisopentadecanoylphosphatidylethanolamine | cytosol | 4.1.1.65 | 480 | -
rxn10227_c0: anteisoheptadecanoyl-CDPdiacylglycerol-serine O-phosphatidyltransferase | L-Serine + CDP-1,2-dianteisoheptadecanoylglycerol => CMP + 2 H+ + Dianteisoheptadecanoylphosphatidylserine | cytosol | 2.7.8.8 | 2578 | -
rxn10233_c0: anteisoheptadecanoyl-phosphatidylserine decarboxylase | 2 H+ + Dianteisoheptadecanoylphosphatidylserine => CO2 + Dianteisoheptadecanoylphosphatidylethanolamine | cytosol | 4.1.1.65 | 480 | -
rxn09210_c0: Phosphatidylserine syntase (n-C18:0) | L-Serine + CDP-1,2-dioctadecanoylglycerol => CMP + 2 H+ + phosphatidylserine dioctadecanoyl | cytosol | 2.7.8.8 | 2578 | -
rxn09202_c0: Phosphatidylserine decarboxylase (n-C18:0) | 2 H+ + phosphatidylserine dioctadecanoyl => CO2 + phosphatidylethanolamine dioctadecanoyl | cytosol | 4.1.1.65 | 480 | -
rxn09205_c0: Phosphatidylserine syntase (n-C12:0) | L-Serine + CDP-1,2-didodecanoylglycerol => CMP + 2 H+ + phosphatidylserine didodecanoyl | cytosol | 2.7.8.8 | 2578 | -
rxn09197_c0: Phosphatidylserine decarboxylase (n-C12:0) | 2 H+ + phosphatidylserine didodecanoyl => CO2 + phosphatidylethanolamine didodecanoyl | cytosol | 4.1.1.65 | 480 | -
rxn10229_c0: isopentadecanoyl-CDPdiacylglycerol-serine O-phosphatidyltransferase | L-Serine + CDP-1,2-diisopentadecanoylglycerol => CMP + 2 H+ + Diisopentadecanoylphosphatidylserine | cytosol | 2.7.8.8 | 2578 | -
rxn10235_c0: isopentadecanoyl-phosphatidylserine decarboxylase | 2 H+ + Diisopentadecanoylphosphatidylserine => CO2 + Diisopentadecanoylphosphatidylethanolamine | cytosol | 4.1.1.65 | 480 | -
rxn10226_c0: isoheptadecanoyl-CDPdiacylglycerol-serine O-phosphatidyltransferase | L-Serine + CDP-1,2-diisoheptadecanoylglycerol => CMP + 2 H+ + Diisoheptadecanoylphosphatidylserine | cytosol | 2.7.8.8 | 2578 | -
rxn10232_c0: isoheptadecanoyl-phosphatidylserine decarboxylase | 2 H+ + Diisoheptadecanoylphosphatidylserine => CO2 + Diisoheptadecanoylphosphatidylethanolamine | cytosol | 4.1.1.65 | 480 | -
rxn09207_c0: Phosphatidylserine syntase (n-C14:1) | L-Serine + CDP-1,2-ditetradec-7-enoylglycerol => CMP + 2 H+ + phosphatidylserine ditetradec-7-enoyl | cytosol | 2.7.8.8 | 2578 | -
rxn09199_c0: Phosphatidylserine decarboxylase (n-C14:1) | 2 H+ + phosphatidylserine ditetradec-7-enoyl => CO2 + phosphatidylethanolamine ditetradec-7-enoyl | cytosol | 4.1.1.65 | 480 | -
rxn09208_c0: Phosphatidylserine syntase (n-C16:0) | L-Serine + CDP-1,2-dihexadecanoylglycerol => CMP + 2 H+ + phosphatidylserine dihexadecanoyl | cytosol | 2.7.8.8 | 2578 | -
rxn09200_c0: Phosphatidylserine decarboxylase (n-C16:0) | 2 H+ + phosphatidylserine dihexadecanoyl => CO2 + phosphatidylethanolamine dihexadecanoyl | cytosol | 4.1.1.65 | 480 | -
rxn05296_c0: Protein synthesis (B. subtilis) | 0.388589 L-Glutamate + 0.904338 Glycine + 0.759012 L-Alanine + 0.506271 L-Lysine + 0.356206 L-Aspartate + 0.437557 L-Arginine + 0.388589 L-Glutamine + 0.318295 L-Serine + 0.226677 L-Methionine + 0.0837204 L-Tryptophan + 0.274066 L-Phenylalanine + 0.21404 L-Tyrosine + 0.135058 L-Cysteine + 0.665814 L-Leucine + 0.140587 L-Histidine + 0.326983 L-Proline + 0.356206 L-Asparagine + 0.624744 L-Valine + 0.374372 L-Threonine + 0.428869 L-Isoleucine <=> Protein + 7.91 H2O | cytosol | - | (2689 and 1182 and 2406 and 5 and 3696 and 2415 and 3614 and 369 and 561 and 3474 and 3476 and 978 and 716 and 3479 and 1541 and 1538 and 3471 and 793 and 1289 and 373 and 1660 and 1540 and 370 and 365 and 792 and 366 and 3090 and 3045 and 1159 and 3482 and 4011 and 3695 and 424 and 368 and 3480 and 2652 and 3473 and 1271 and 367 and 1780 and 51 and 1100 and 372 and 18 and 2655 and 375 and 1268 and 3615 and 3477 and 6 and 1327 and 3478 and 3697 and 3609 and 1572 and 1702 and 3475 and 3467 and 3469 and 1354 and 3546 and 50 and 3610 and 1571 and 3470 and 371 and 2091 and 374 and 560 and 3481) or 994 or 1445 or 3616 or 3613 | -
rxn10206_c0: anteisoheptadecanoyl-glycerol-3-phosphate O-acyltransferase | Glycerol-3-phosphate + fa12coa => CoA + 1-anteisoheptadecanoyl-sn-glycerol 3-phosphate | cytosol | 2.3.1.15 | 3918 | -
rxn10202_c0: glycerol-3-phosphate: acyl-coa acyltransferase (16:0) | H+ + Glycerol-3-phosphate + Palmitoyl-CoA => CoA + 1-hexadecanoyl-sn-glycerol 3-phosphate | cytosol | 2.3.1.15 | 3918 | -
rxn10260_c0: anteisoheptadecanoyl-CDPdiacylglycerol:sn-glycerol-3-phosphate 3-phosphatidyltransferase | Glycerol-3-phosphate + CDP-1,2-dianteisoheptadecanoylglycerol <=> CMP + Dianteisoheptadecanoylphosphatidylglycerophosphate | cytosol | 2.7.8.5 | 2069 | -
rxn10266_c0: anteisoheptadecanoyl-Phosphatidylglycerophosphate phosphohydrolase | H2O + Dianteisoheptadecanoylphosphatidylglycerophosphate => Phosphate + H+ + Dianteisoheptadecanoylphosphatidylglycerol | cytosol | 3.1.3.27 | 2604 | -
rxn10259_c0: isoheptadecanoyl-CDPdiacylglycerol:sn-glycerol-3-phosphate 3-phosphatidyltransferase | Glycerol-3-phosphate + CDP-1,2-diisoheptadecanoylglycerol <=> CMP + Diisoheptadecanoylphosphatidylglycerophosphate | cytosol | 2.7.8.5 | 2069 | -
rxn10265_c0: isoheptadecanoyl-Phosphatidylglycerophosphate phosphohydrolase | H2O + Diisoheptadecanoylphosphatidylglycerophosphate => Phosphate + H+ + Diisoheptadecanoylphosphatidylglycerol | cytosol | 3.1.3.27 | 2604 | -
rxn08549_c0: glycerol-3-phosphate acyltransferase (C16:0) | 2 H+ + Glycerol-3-phosphate + Palmitoyl-ACP => ACP + 1-hexadecanoyl-sn-glycerol 3-phosphate | cytosol | 2.3.1.15 | 3918 or 1665 | -
rxn08800_c0: Lysophospholipase L1 (2-acylglycerophosphotidate, n-C16:1) (periplasm) | H2O + 1-hexadec-9-enoyl-sn-glycerol 3-phosphate <=> 2 H+ + Glycerol-3-phosphate + hexadecenoate | cytosol | 3.1.1.5 | 465 or 1262 or 2939 | -
rxn10261_c0: isotetradecanoyl-CDPdiacylglycerol:sn-glycerol-3-phosphate 3-phosphatidyltransferase | Glycerol-3-phosphate + CDP-1,2-diisotetradecanoylglycerol <=> CMP + Diisotetradecanoylphosphatidylglycerophosphate | cytosol | 2.7.8.5 | 2069 | -
rxn10267_c0: isotetradecanoyl-Phosphatidylglycerophosphate phosphohydrolase | H2O + Diisotetradecanoylphosphatidylglycerophosphate => Phosphate + H+ + Diisotetradecanoylphosphatidylglycerol | cytosol | 3.1.3.27 | 2604 | -
rxn09108_c0: Phosphatidylglycerol synthase (n-C12:0) | Glycerol-3-phosphate + CDP-1,2-didodecanoylglycerol <=> CMP + Phosphatidylglycerophosphate didodecanoyl | cytosol | 2.7.8.5 | 2069 | -
rxn09101_c0: phosphatidylglycerol phosphate phosphatase (n-C14:0) | H2O + Phosphatidylglycerophosphate didodecanoyl => Phosphate + H+ + Phosphatidylglycerol didodecanoyl | cytosol | 3.1.3.27 | 2604 | -
rxn09112_c0: Phosphatidylglycerol synthase (n-C16:1) | Glycerol-3-phosphate + CDP-1,2-dihexadec-9-enoylglycerol <=> CMP + Phosphatidylglycerophosphate dihexadec-9-enoyl | cytosol | 2.7.8.5 | 2069 | -
rxn09105_c0: phosphatidylglycerol phosphate phosphatase (n-C16:1) | H2O + Phosphatidylglycerophosphate dihexadec-9-enoyl => Phosphate + H+ + Phosphatidylglycerol dihexadec-9-enoyl | cytosol | 3.1.3.27 | 2604 | -
rxn08814_c0: Lysophospholipase L1 (2-acylglycerophosphoglycerol, n-C16:1) (periplasm) | H2O + 1-Acyl-sn-glycero-3-phosphoglycerol hexadec-9-enoyl <=> H+ + Glycerophosphoglycerol + hexadecenoate | cytosol | 3.1.1.5 | 465 or 1262 or 2939 | -
rxn08669_c0: Glycerophosphodiester phosphodiesterase (Glycerophosphoglycerol) | H2O + Glycerophosphoglycerol => H+ + Glycerol-3-phosphate + Glycerol | cytosol | 3.1.4.46 | 478 | -
rxn08845_c0: Lysophospholipase L2 (2-acylglycerophosphoglycerol, n-C12:0) | H2O + 2-Acyl-sn-glycero-3-phosphoglycerol dodecanoyl <=> H+ + ddca + Glycerophosphoglycerol | cytosol | 3.1.1.5 | 465 or 1262 or 2939 | -
rxn08803_c0: Lysophospholipase L1 (2-acylglycerophosphoethanolamine, n-C12:0) (periplasm) | H2O + 1-Acyl-sn-glycero-3-phosphoethanolamine dodecanoyl <=> H+ + Glycerophosphoethanolamine + ddca | cytosol | 3.1.1.5 | 465 or 1262 or 2939 | -
rxn08844_c0: Lysophospholipase L2 (2-acylglycerophosphoethanolamine, n-C18:1) | H2O + 2-Acyl-sn-glycero-3-phosphoethanolamine octadec-11-enoyl <=> H+ + Glycerophosphoethanolamine + octadecenoate | cytosol | 3.1.1.5 | 465 or 1262 or 2939 | -
rxn08843_c0: Lysophospholipase L2 (2-acylglycerophosphoethanolamine, n-C18:0) | H2O + 2-Acyl-sn-glycero-3-phosphoethanolamine (n-C18:0) <=> H+ + Glycerophosphoethanolamine + ocdca | cytosol | 3.1.1.5 | 465 or 1262 or 2939 | -
rxn08804_c0: Lysophospholipase L1 (2-acylglycerophosphoethanolamine, n-C14:0) (periplasm) | H2O + 1-Acyl-sn-glycero-3-phosphoethanolamine tetradecanoyl <=> H+ + Glycerophosphoethanolamine + Myristic acid | cytosol | 3.1.1.5 | 465 or 1262 or 2939 | -
rxn08806_c0: Lysophospholipase L1 (2-acylglycerophosphoethanolamine, n-C16:0) (periplasm) | H2O + 1-Acyl-sn-glycero-3-phosphoethanolamine hexadecanoyl <=> H+ + Palmitate + Glycerophosphoethanolamine | cytosol | 3.1.1.5 | 465 or 1262 or 2939 | -
rxn08813_c0: Lysophospholipase L1 (2-acylglycerophosphoglycerol, n-C16:0) (periplasm) | H2O + 1-Acyl-sn-glycero-3-phosphoglycerol hexadecanoyl <=> H+ + Palmitate + Glycerophosphoglycerol | cytosol | 3.1.1.5 | 465 or 1262 or 2939 | -
rxn08815_c0: Lysophospholipase L1 (2-acylglycerophosphoglycerol, n-C18:0) (periplasm) | H2O + 1-Acyl-sn-glycero-3-phosphoglycerol octadecanoyl <=> H+ + ocdca + Glycerophosphoglycerol | cytosol | 3.1.1.5 | 465 or 1262 or 2939 | -
rxn09128_c0: Phospholipase A1 (phosphatidate, n-C18:0) (periplasm) | H2O + 1,2-dioctadecanoyl-sn-glycerol 3-phosphate <=> H+ + ocdca + 2-octadecanoyl-sn-glycerol 3-phosphate | cytosol | 3.1.1.32 | 2676 | -
rxn08850_c0: Lysophospholipase L2 (2-acylglycerophosphoglycerol, n-C18:0) | H2O + 2-Acyl-sn-glycero-3-phosphoglycerol octadecanoyl <=> H+ + ocdca + Glycerophosphoglycerol | cytosol | 3.1.1.5 | 465 or 1262 or 2939 | -
rxn08812_c0: Lysophospholipase L1 (2-acylglycerophosphoglycerol, n-C14:1) (periplasm) | H2O + 1-Acyl-sn-glycero-3-phosphoglycerol tetradec-7-enoyl <=> H+ + Glycerophosphoglycerol + tetradecenoate | cytosol | 3.1.1.5 | 465 or 1262 or 2939 | -
rxn08846_c0: Lysophospholipase L2 (2-acylglycerophosphoglycerol, n-C14:0) | H2O + 2-Acyl-sn-glycero-3-phosphoglycerol tetradecanoyl <=> H+ + Glycerophosphoglycerol + Myristic acid | cytosol | 3.1.1.5 | 465 or 1262 or 2939 | -
rxn08851_c0: Lysophospholipase L2 (2-acylglycerophosphoglycerol, n-C18:1) | H2O + 2-Acyl-sn-glycero-3-phosphoglycerol octadec-11-enoyl <=> H+ + Glycerophosphoglycerol + octadecenoate | cytosol | 3.1.1.5 | 465 or 1262 or 2939 | -
rxn08810_c0: Lysophospholipase L1 (2-acylglycerophosphoglycerol, n-C12:0) (periplasm) | H2O + 1-Acyl-sn-glycero-3-phosphoglycerol dodecanoyl <=> H+ + ddca + Glycerophosphoglycerol | cytosol | 3.1.1.5 | 465 or 1262 or 2939 | -
rxn08811_c0: Lysophospholipase L1 (2-acylglycerophosphoglycerol, n-C14:0) (periplasm) | H2O + 1-Acyl-sn-glycero-3-phosphoglycerol tetradecanoyl <=> H+ + Glycerophosphoglycerol + Myristic acid | cytosol | 3.1.1.5 | 465 or 1262 or 2939 | -
rxn08816_c0: Lysophospholipase L1 (2-acylglycerophosphoglycerol, n-C18:1) (periplasm) | H2O + 1-Acyl-sn-glycero-3-phosphoglycerol octadec-11-enoyl <=> H+ + Glycerophosphoglycerol + octadecenoate | cytosol | 3.1.1.5 | 465 or 1262 or 2939 | -
rxn08849_c0: Lysophospholipase L2 (2-acylglycerophosphoglycerol, n-C16:1) | H2O + 2-Acyl-sn-glycero-3-phosphoglycerol hexadec-9-enoyl <=> H+ + Glycerophosphoglycerol + hexadecenoate | cytosol | 3.1.1.5 | 465 or 1262 or 2939 | -
rxn09450_c0: fatty-acid--CoA ligase (hexadecenoate), peroxisomal | ATP + CoA + hexadecenoate => PPi + AMP + Hexadecenoyl-CoA | cytosol | - | 2502 or 3251 or 2279 or 2454 or 744 or 2455 or 781 | -
rxn08842_c0: Lysophospholipase L2 (2-acylglycerophosphoethanolamine, n-C16:1) | H2O + 2-Acyl-sn-glycero-3-phosphoethanolamine hexadec-9-enoyl <=> H+ + Glycerophosphoethanolamine + hexadecenoate | cytosol | 3.1.1.5 | 465 or 1262 or 2939 | -
rxn08805_c0: Lysophospholipase L1 (2-acylglycerophosphoethanolamine, n-C14:1) (periplasm) | H2O + 1-Acyl-sn-glycero-3-phosphoethanolamine tetradec-7-enoyl <=> H+ + Glycerophosphoethanolamine + tetradecenoate | cytosol | 3.1.1.5 | 465 or 1262 or 2939 | -
rxn09448_c0: fatty-acid--CoA ligase (octadecenoate) | ATP + CoA + octadecenoate => PPi + AMP + Octadecenoyl-CoA | cytosol | - | 2502 or 3251 or 2279 or 2454 or 744 or 2455 or 781 | -
rxn12637_c0: aminopeptidase | H2O + gly-asp-L <=> Glycine + L-Aspartate | cytosol | 3.4.13.18 | 1614 or 1614 or 3567 or 2371 or 1948 or 977 or 3092 or 3178 | -
rxn12846_c0: Gly-Phe aminopeptidase | H2O + Gly-Phe <=> Glycine + L-Phenylalanine | cytosol | 3.4.11.2 | 1614 or 1614 or 3567 or 2371 or 1948 or 977 or 3092 or 3178 | -
rxn12641_c0: aminopeptidase | H2O + L-alanylglycine <=> Glycine + L-Alanine | cytosol | 3.4.13.18 | 1614 or 1614 or 3567 or 2371 or 1948 or 977 or 3092 or 3178 | -
rxn12847_c0: Gly-Try aminopeptidase | H2O + Gly-Tyr <=> Glycine + L-Tyrosine | cytosol | 3.4.11.2 | 1614 or 1614 or 3567 or 2371 or 1948 or 977 or 3092 or 3178 | -
rxn12646_c0: aminopeptidase | H2O + Gly-Gln <=> Glycine + L-Glutamine | cytosol | 3.4.13.18 | 1614 or 1614 or 3567 or 2371 or 1948 or 977 or 3092 or 3178 | -
rxn12844_c0: Gly-Cys aminopeptidase | H2O + Gly-Cys <=> Glycine + L-Cysteine | cytosol | 3.4.11.2 | 1614 or 1614 or 3567 or 2371 or 1948 or 977 or 3092 or 3178 | -
rxn12634_c0: methionyl aminopeptidase | H2O + gly-glu-L <=> L-Glutamate + Glycine | cytosol | - | 1614 or 1614 or 3567 or 2371 or 1948 or 977 or 3092 or 3178 | -
rxn01210_c0: 10-Formyltetrahydrofolate:L-glutamate ligase (ADP-forming) | ATP + L-Glutamate + 10-Formyltetrahydrofolate => ADP + Phosphate + H+ + 10-Formyl-THF-L-glutamate | cytosol | 6.3.2.12, 6.3.2.17 | 2442 and 2442 | -